AGORA2 Clostridium sp Marseille P299: Thiamine metabolism
Organism: Clostridium sp Marseille P299
7 reactions and 6 genes.

1. Thiamin Pyrophosphokinase (Ec 2.7.6.2)
   ATP + Thiamin → AMP + H+ + Thiamine diphosphate  (cytosol)
   Genes: BN4220_RS14555
   KEGG R00619; MetaNetX MNXR104886

2. thiaminase, EC 3.5.99.2
   H2O + Thiamin → 4-Amino-5-hydroxymethyl-2-methylpyrimidine + 4-Methyl-5-(2-hydroxyethyl)-thiazole + H+  (cytosol)
   Genes: BN4220_RS11705
   MetaNetX MNXR5106

3. hydroxymethylpyrimidine kinase (ATP), EC 2.7.1.49
   4-Amino-5-hydroxymethyl-2-methylpyrimidine + ATP → 4-Amino-2-methyl-5-phosphomethylpyrimidine + ADP + H+  (cytosol)
   Genes: BN4220_RS11695
   MetaNetX MNXR2985

4. phosphomethylpyrimidine kinase, EC 2.7.4.7
   4-Amino-2-methyl-5-phosphomethylpyrimidine + ATP → 2-Methyl-4-amino-5-hydroxymethylpyrimidine diphosphate + ADP  (cytosol)
   Genes: BN4220_RS11695
   MetaNetX MNXR69768

5. thiamine-phosphate diphosphorylase, EC 2.5.1.3
   2-Methyl-4-amino-5-hydroxymethylpyrimidine diphosphate + 4-Methyl-5-(2-phosphoethyl)-thiazole + H+ → Diphosphate + Thiamin monophosphate  (cytosol)
   Genes: BN4220_RS11690
   MetaNetX MNXR55960

6. thiamine-phosphate kinase, EC 2.7.4.16
   ATP + Thiamin monophosphate → ADP + Thiamine diphosphate  (cytosol)
   Genes: BN4220_RS01400

7. hydroxyethylthiazole kinase, EC 2.7.1.50
   4-Methyl-5-(2-hydroxyethyl)-thiazole + ATP → 4-Methyl-5-(2-phosphoethyl)-thiazole + ADP + H+  (cytosol)
   Genes: BN4220_RS11685
   MetaNetX MNXR2946